AGORA2 Enterococcus faecium E980: Selenoamino acid metabolism
Organism: Enterococcus faecium E980
5 reactions and 11 genes.

1. Cystathionine Gamma-Lyase (HMR_7137), EC 4.4.1.1
   H2O + selenomethionine <=> 2-Oxobutanoate + Methaneselenol + Ammonium  (cytosol)
   Genes: 529885.3.1984.peg
   KEGG R04770

2. Se-Adenosylselenohomocysteine Hydrolase (SEAHCYSHYD), EC 3.3.1.1
   H2O + Se-Adenosylselenohomocysteine => Adenosine + Selenohomocysteine  (cytosol)
   Genes: WP_002291217.1 or EFME980_RS09490 or EFME980_RS16385 or WP_002291257.1 or WP_002329580.1 or WP_002293246.1
   MetaNetX MNXR4794

3. Selanocystathionine Beta-Synthase (SELCYSTS), EC 4.2.1.22
   Selenohomocysteine + L-serine => H2O + Selenocystathionine  (cytosol)
   Genes: EFME980_RS13695
   MetaNetX MNXR4803

4. Selenate Adenylyltransferase (SELADT), EC 2.7.7.4
   ATP + H+ + selenate => Adenylylselenate + Diphosphate  (cytosol)
   Genes: WP_002289370.1

5. selenocysteine synthase (SELCYSS), EC 2.9.1.1
   Selenophosphate + L-Seryl-tRNA(Sec) => H+ + phosphate + L-Selenocysteinyl-tRNA(Sec)  (cytosol)
   Genes: EFME980_RS14160 or WP_033607366.1